# Folate biosynthesis - Alteromonas mediterranea U4
KEGG pathway amal00790
Organism: Alteromonas mediterranea U4 (Prokaryotes > Bacteria > other Gammaproteobacteria > Alteromonas)
The steps and any description are KEGG's general ones. This genome's genes are matched to them by orthology.
Class: Metabolism > Metabolism of cofactors and vitamins

## Tetrahydrofolate biosynthesis, GTP => THF (module M00126, partly present)
Step 1: GTP => Formamidopyrimidine nucleoside triphosphate. GTP + H2O <=> Formamidopyrimidine nucleoside triphosphate (R00428, EC 3.5.4.16). Catalysed by GTP cyclohydrolase IA: folE (I607_17600).
Step 2: Formamidopyrimidine nucleoside triphosphate => 2,5-Diaminopyrimidine nucleoside triphosphate. Formamidopyrimidine nucleoside triphosphate + H2O <=> 2,5-Diaminopyrimidine nucleoside triphosphate + Formate (R05046, EC 3.5.4.16). Catalysed by GTP cyclohydrolase IA: folE.
Step 3: 2,5-Diaminopyrimidine nucleoside triphosphate <=> 2,5-Diamino-6-(5'-triphosphoryl-3',4'-trihydroxy-2'-oxopentyl)-amino-4-oxopyrimidine (R05048, EC 3.5.4.16). Catalysed by GTP cyclohydrolase IA: folE.
Step 4: 2,5-Diamino-6-(5'-triphosphoryl-3',4'-trihydroxy-2'-oxopentyl)-amino-4-oxopyrimidine => 7,8-Dihydroneopterin 3'-triphosphate. 7,8-Dihydroneopterin 3'-triphosphate + H2O <=> 2,5-Diamino-6-(5'-triphosphoryl-3',4'-trihydroxy-2'-oxopentyl)-amino-4-oxopyrimidine (R04639, EC 3.5.4.16). Catalysed by GTP cyclohydrolase IA: folE.
Step 5: 7,8-Dihydroneopterin 3'-triphosphate => Dihydroneopterin phosphate. 7,8-Dihydroneopterin 3'-triphosphate + H2O <=> Dihydroneopterin phosphate + Diphosphate (R04638, EC 3.6.1.67). Catalysed by dihydroneopterin triphosphate diphosphatase: I607_06180.
Step 6: Dihydroneopterin phosphate => 7,8-Dihydroneopterin. Reaction R04621. No gene is listed for this step.
- Alternative to steps 5-6: 7,8-Dihydroneopterin 3'-triphosphate => 7,8-Dihydroneopterin. 7,8-Dihydroneopterin 3'-triphosphate + 3 H2O <=> 7,8-Dihydroneopterin + 3 Orthophosphate (R04620, EC 3.1.3.1). Catalysed by alkaline phosphatase: I607_11810, I607_11815, I607_13175; alkaline phosphatase D: I607_09420, I607_16940.
Step 7: 7,8-Dihydroneopterin => 6-(Hydroxymethyl)-7,8-dihydropterin. 7,8-Dihydroneopterin <=> Glycolaldehyde + 6-(Hydroxymethyl)-7,8-dihydropterin (R03504, EC 4.1.2.25). Catalysed by 7,8-dihydroneopterin aldolase/epimerase/oxygenase: I607_03390.
Step 8: 6-(Hydroxymethyl)-7,8-dihydropterin => 6-Hydroxymethyl-7,8-dihydropterin diphosphate. ATP + 6-(Hydroxymethyl)-7,8-dihydropterin <=> AMP + 6-Hydroxymethyl-7,8-dihydropterin diphosphate (R03503, EC 2.7.6.3). Catalysed by 2-amino-4-hydroxy-6-hydroxymethyldihydropteridine diphosphokinase: I607_03395, I607_17345.
Step 9: From the product of step 7: 6-(Hydroxymethyl)-7,8-dihydropterin => Dihydropteroate. 6-(Hydroxymethyl)-7,8-dihydropterin + 4-Aminobenzoate <=> Dihydropteroate + H2O (R03066, EC 2.5.1.15). Catalysed by dihydropteroate synthase: I607_08710.
Step 10: From the product of step 8: 6-Hydroxymethyl-7,8-dihydropterin diphosphate => Dihydropteroate. 6-Hydroxymethyl-7,8-dihydropterin diphosphate + 4-Aminobenzoate <=> Diphosphate + Dihydropteroate (R03067, EC 2.5.1.15). Catalysed by dihydropteroate synthase: I607_08710.
Step 11: Dihydropteroate => Dihydrofolate. ATP + Dihydropteroate + L-Glutamate <=> ADP + Orthophosphate + Dihydrofolate (R02237, EC 6.3.2.12, 6.3.2.17). Catalysed by dihydrofolate synthase / folylpolyglutamate synthase: I607_11915.
Step 12: Dihydrofolate <=> Tetrahydrofolate. Tetrahydrofolate + NAD+ <=> Dihydrofolate + NADH + H+ (R00936, EC 1.5.1.3). Catalysed by dihydromonapterin reductase / dihydrofolate reductase: I607_17605. Alternatively: Tetrahydrofolate + NADP+ <=> Dihydrofolate + NADPH + H+ (R00939, EC 1.5.1.3). Catalysed by dihydromonapterin reductase / dihydrofolate reductase: I607_17605.

## PreQ1 biosynthesis, GTP => 7-Aminomethyl-7-deazaguanine (module M00988, partly present)
Step 1: GTP => Formamidopyrimidine nucleoside triphosphate. Reaction R00428 (folE), as in step 1 of module M00126.
Step 2: Formamidopyrimidine nucleoside triphosphate => 2,5-Diaminopyrimidine nucleoside triphosphate. Reaction R05046 (folE), as in step 2 of module M00126.
Step 3: 2,5-Diaminopyrimidine nucleoside triphosphate => 2,5-Diamino-6-(5'-triphosphoryl-3',4'-trihydroxy-2'-oxopentyl)-amino-4-oxopyrimidine. Reaction R05048 (folE), as in step 3 of module M00126.
Step 4: 2,5-Diamino-6-(5'-triphosphoryl-3',4'-trihydroxy-2'-oxopentyl)-amino-4-oxopyrimidine => 7,8-Dihydroneopterin 3'-triphosphate. Reaction R04639 (folE), as in step 4 of module M00126.
Step 5: 7,8-Dihydroneopterin 3'-triphosphate => 6-Carboxy-5,6,7,8-tetrahydropterin. Reaction R09959. No gene is listed for this step.
Step 6: 6-Carboxy-5,6,7,8-tetrahydropterin => 7-Carboxy-7-carbaguanine. 6-Carboxy-5,6,7,8-tetrahydropterin <=> 7-Carboxy-7-carbaguanine + Ammonia (R10002, EC 4.3.99.3). Catalysed by 7-carboxy-7-deazaguanine synthase: I607_05830.
Step 7: 7-Carboxy-7-carbaguanine => 7-Cyano-7-carbaguanine. 2 ATP + Ammonia + 7-Carboxy-7-carbaguanine <=> 2 AMP + 2 Diphosphate + 7-Cyano-7-carbaguanine (R09978, EC 6.3.4.20). Catalysed by 7-cyano-7-deazaguanine synthase: I607_05825.
Step 8: 7-Cyano-7-carbaguanine => 7-Aminomethyl-7-carbaguanine. 7-Aminomethyl-7-carbaguanine + 2 NADP+ <=> 7-Cyano-7-carbaguanine + 2 NADPH + 2 H+ (R07605, EC 1.7.1.13). Catalysed by 7-cyano-7-deazaguanine reductase: queF (I607_04530).

## Further reactions
- GTP => 2,5-Diamino-6-(5-phospho-D-ribosylamino)pyrimidin-4(3H)-one. GTP + 4 H2O <=> Formate + 2,5-Diamino-6-(5-phospho-D-ribosylamino)pyrimidin-4(3H)-one + 2 Orthophosphate (R00425, EC 3.5.4.25). Catalysed by GTP cyclohydrolase II: I607_00880; 3,4-dihydroxy 2-butanone 4-phosphate synthase / GTP cyclohydrolase II: I607_12570.
- GTP => (8S)-3',8-Cyclo-7,8-dihydroguanosine 5'-triphosphate. GTP + S-Adenosyl-L-methionine + Reduced acceptor <=> (8S)-3',8-Cyclo-7,8-dihydroguanosine 5'-triphosphate + 5'-Deoxyadenosine + L-Methionine + Acceptor (R09394, EC 4.1.99.22). Catalysed by GTP 3',8-cyclase: moaA (I607_06475).
- (8S)-3',8-Cyclo-7,8-dihydroguanosine 5'-triphosphate => Precursor Z. (8S)-3',8-Cyclo-7,8-dihydroguanosine 5'-triphosphate + H2O <=> Precursor Z + Diphosphate (R11372, EC 4.6.1.17). Catalysed by cyclic pyranopterin monophosphate synthase: I607_11145.
- 7,8-Dihydroneopterin 3'-triphosphate <=> 7,8-Dihydromonapterin 3'-triphosphate (R11082, EC 5.1.99.7). Catalysed by D-erythro-7,8-dihydroneopterin triphosphate epimerase: folX (I607_06545).
- 7,8-Dihydroneopterin => 7,8-Dihydroxanthopterin. 7,8-Dihydroneopterin + Oxygen <=> 7,8-Dihydroxanthopterin + Formate + Glycolaldehyde (R11037, EC 1.13.11.81). Catalysed by 7,8-dihydroneopterin aldolase/epimerase/oxygenase: I607_03390.
- 7,8-Dihydroneopterin <=> 7,8-Dihydromonapterin (R11073, EC 5.1.99.8). Catalysed by 7,8-dihydroneopterin aldolase/epimerase/oxygenase: I607_03390.
- 7,8-Dihydromonapterin => 5,6,7,8-Tetrahydromonapterin. 5,6,7,8-Tetrahydromonapterin + NADP+ <=> 7,8-Dihydromonapterin + NADPH + H+ (R11019, EC 1.5.1.50). Catalysed by dihydromonapterin reductase / dihydrofolate reductase: I607_17605.
- Tetrahydrofolate <=> THF-L-glutamate. ATP + Tetrahydrofolate + L-Glutamate <=> ADP + Orthophosphate + THF-L-glutamate (R00942, EC 6.3.2.17). Catalysed by dihydrofolate synthase / folylpolyglutamate synthase: I607_11915.
- Tetrahydrobiopterin => 4a-Hydroxytetrahydrobiopterin. L-Phenylalanine + Tetrahydrobiopterin + Oxygen <=> L-Tyrosine + 4a-Hydroxytetrahydrobiopterin (R07211, EC 1.14.16.1). Catalysed by phenylalanine-4-hydroxylase: phhA (I607_05330).
- 7,8-Dihydrobiopterin => Tetrahydrobiopterin. Tetrahydrobiopterin + NADP+ <=> 7,8-Dihydrobiopterin + NADPH + H+ (R11765, EC 1.5.1.33). Catalysed by pteridine reductase: I607_07410.
- Chorismate => 4-Amino-4-deoxychorismate. Chorismate + L-Glutamine <=> 4-Amino-4-deoxychorismate + L-Glutamate (R01716, EC 2.6.1.85). Catalysed by para-aminobenzoate synthetase component II: I607_02230; para-aminobenzoate synthetase component I: I607_09605.
- 4-Amino-4-deoxychorismate => 4-Aminobenzoate. 4-Amino-4-deoxychorismate <=> 4-Aminobenzoate + Pyruvate (R05553, EC 4.1.3.38). Catalysed by 4-amino-4-deoxychorismate lyase: I607_08030.
- Biopterin => Tetrahydrobiopterin. Tetrahydrobiopterin + 2 NADP+ <=> Biopterin + 2 NADPH + 2 H+ (R01812, EC 1.5.1.33). Catalysed by pteridine reductase: I607_07410.
- Biopterin => 7,8-Dihydrobiopterin. 7,8-Dihydrobiopterin + NADP+ <=> Biopterin + NADPH + H+ (R12644, EC 1.5.1.33). Catalysed by pteridine reductase: I607_07410.
- THF-polyglutamate <=> THF-polyglutamate. ATP + THF-polyglutamate(n) + L-Glutamate <=> ADP + Orthophosphate + THF-polyglutamate(n+1) (R04241, EC 6.3.2.17). Catalysed by dihydrofolate synthase / folylpolyglutamate synthase: I607_11915.

## Other genes on the map
- [EC:3.1.3.1]

## Compounds on the reference map, across all species
GTP; Tetrahydrofolate; 5-Phospho-alpha-D-ribose 1-diphosphate; 4-Hydroxybenzoate; Chorismate; Glycolaldehyde; Dihydrobiopterin; Tetrahydrobiopterin; Dihydrofolate; Folate; 4-Aminobenzoate; Sepiapterin; Dihydropteroate; 5,6,7,8-Tetrahydromethanopterin; 6-(Hydroxymethyl)-7,8-dihydropterin; 2,5-Diamino-6-(5-phospho-D-ribosylamino)pyrimidin-4(3H)-one; Pyrimidodiazepine; 7,8-Dihydrobiopterin; THF-polyglutamate; 6-Pyruvoyltetrahydropterin; 6-Lactoyl-5,6,7,8-tetrahydropterin; 6-Hydroxymethyl-7,8-dihydropterin diphosphate; 7,8-Dihydroneopterin; 7,8-Dihydroneopterin 3'-triphosphate; Formamidopyrimidine nucleoside triphosphate; 2,5-Diaminopyrimidine nucleoside triphosphate; Molybdopterin; Dihydroneopterin phosphate; Neopterin; 7,8-Dihydromethanopterin; 2,5-Diamino-6-(5'-triphosphoryl-3',4'-trihydroxy-2'-oxopentyl)-amino-4-oxopyrimidine; Biopterin; THF-L-glutamate; 4-Amino-4-deoxychorismate; 4a-Hydroxytetrahydrobiopterin; 7-Cyano-7-carbaguanine; 7-Aminomethyl-7-carbaguanine; Molybdoenzyme molybdenum cofactor; Precursor Z; Tetrahydrosarcinapterin; Adenylated molybdopterin; Guanylyl molybdenum cofactor; 6-Carboxy-5,6,7,8-tetrahydropterin; 7-Carboxy-7-carbaguanine; L-threo-Tetrahydrobiopterin; 4-(beta-D-Ribofuranosyl)aniline 5'-phosphate; N-[(7,8-Dihydropterin-6-yl)methyl]-4-(beta-D-ribofuranosyl)aniline 5'-phosphate; 7,8-Dihydroneopterin 2'-phosphate; 7,8-Dihydroneopterin 2',3'-cyclic phosphate; 5,6,7,8-Tetrahydromonapterin; 7,8-Dihydromonapterin; 7,8-Dihydroxanthopterin; 7,8-Dihydromonapterin 3'-triphosphate; 4-(beta-D-Ribofuranosyl)phenol 5'-phosphate; (8S)-3',8-Cyclo-7,8-dihydroguanosine 5'-triphosphate; Cytidylyl molybdenum cofactor; Thio-molybdenum cofactor; 6-(1'-Hydroxy-2'-oxopropyl)-tetrahydropterin

## Modules complete in this genome
- Molybdenum cofactor biosynthesis, GTP => molybdenum cofactor (M00880)

## Related pathways
- Purine metabolism; Benzoate degradation; Phenylalanine, tyrosine and tryptophan biosynthesis; One carbon pool by folate; Methane metabolism
